One subsystem of AGORA2 Salmonella enterica subsp enterica serovar Typhi str ST0208, a genome-scale metabolic model of Salmonella enterica subsp enterica serovar Typhi str ST0208, version 2.01: 10 reactions and 7 genes.

reaction | equation | compartment | EC | gene rule | PMID
N-Acetyl-D-galactosaminyl-(N-acetylneuraminyl)-D-galactosyl-D-glucosylceramide Hydrolase | N-Acetyl-D-galactosaminyl-1,4-beta-N-acetylneuraminyl-2,3-alpha-D- galactosyl-1,4-beta-D-glucosylceramide + H2O <-> N-acetylneuraminate + GA2 | cytosol | - | WP_000871556.1 or Y3W_RS0108025 | -
(N-Acetylneuraminyl)-D-galactosyl-D-glucosylceramide hydrolase | beta-D-Galactosyl-1,4-beta-D-glucosylceramide + N-acetylneuraminate <-> alpha-N-acetylneuraminosyl-(2->3)-beta-D-galactosyl-(1->4)-beta-D-glucosylceramide(1-) + H2O | cytosol | - | WP_000871556.1 or Y3W_RS0108025 | -
Phosphatidate Phosphatase | ceramide 1-phosphate(2-) + H2O -> N-acylsphingosine + phosphate | cytosol | 3.1.3.4 | WP_000840119.1 | -
Sphingomyelin Synthase (Homo Sapiens) | N-acylsphingosine + Phosphatidylcholine -> diglyceride + sphingomyelin betaine | cytosol | - | WP_000458894.1 | -
Sphingomyelin Phosphodiesterase | H2O + sphingomyelin betaine -> choline phosphate(1-) + N-acylsphingosine + H+ | cytosol | 3.1.4.12 | WP_000589381.1 or Y3W_RS0118475 | -
S-Adenosyl-L-Methionine:Phosphodimethylethanolamine N-Methyltransferase | Phosphodimethylethanolamine + S-Adenosyl-L-methionine <-> S-Adenosyl-L-homocysteine + choline phosphate(1-) | cytosol | 2.1.1.103 | WP_000138976.1 | -
S-Adenosyl-L-Methionine:Methylethanolamine Phosphate N-Methyltransferase | N-methylethanolaminium phosphate(1-) + S-Adenosyl-L-methionine <-> Phosphodimethylethanolamine + S-Adenosyl-L-homocysteine + 2 H+ | cytosol | 2.1.1.103 | WP_000138976.1 | -
Phosphatidate Phosphatase | H2O + sphingosine 1-phosphate(1-) -> phosphate + sphingosine(1+) | cytosol | 3.1.3.4 | WP_000840119.1 | -
Sialidase, Cytosol (Neu2) | N-acetylneuraminosyl-D-galactosyl-N-acetyl-D-galactosaminyl-(N-acetylneuraminosyl)-D-galactosyl-D-glucosylceramide dianion + H2O -> N-acetylneuraminate + ganglioside GM1 | cytosol | - | WP_000871556.1 or Y3W_RS0108025 | -
3-Sn-Phosphatidate Phosphohydrolase Sphingolipid Metabolism | H2O + (2S,3R)-2-azaniumyl-3-hydroxyoctadecyl phosphate -> phosphate + sphinganine(1+) | cytosol | 3.1.3.4 | WP_000840119.1 | -

Subsystem: Sphingolipid metabolism